Cardiolipin Biosynthesis CL(14:0/19:0/i-19:0/i-21:0) (SMP0201553)

Organism: Homo sapiens
Category: Metabolite Pathway / Metabolic

Reactions among these elements:
1. Dihydroxyacetone phosphate + NADH => Glycerol 3-phosphate + NAD; enzyme: Glycerol-3-phosphate dehydrogenase [NAD(+)], cytoplasmic (GPD1)
2. Tetradecanoyl-CoA  + Glycerol 3-phosphate => Coenzyme A + LysoPA(14:0/0:0); enzyme: Glycerol-3-phosphate acyltransferase (GPAM), glycerol-3-phosphate acyltransferase

Proteins:
Glycerol-3-phosphate dehydrogenase [NAD(+)], cytoplasmic (GPD1, P21695); 1-Acyl-sn-glycerol-3-phosphate acyltransferase epsilon (AGPAT5, Q9NUQ2); Phosphatidate cytidylyltransferase 2 (CDS2, O95674); CDP-diacylglycerol--glycerol-3-phosphate 3-phosphatidyltransferase, mitochondrial (PGS1, Q32NB8); Phosphatidylglycerophosphatase and protein-tyrosine phosphatase 1 (PTPMT1, Q8WUK0); Cardiolipin synthase (CRLS1, Q9UJA2); Glycerol-3-phosphate acyltransferase

Genes in the diagram:
GPAM

Metabolites:
CDP-DG(i-19:0/i-21:0); Coenzyme A; Cytidine monophosphate; Cytidine triphosphate; Dihydroxyacetone phosphate; Glycerol 3-phosphate; Hydrogen Ion; LysoPA(14:0/0:0); NAD; NADH; Nonadecanoyl-CoA; PG(16:0/16:0); PGP(14:0/19:0); Phosphate; Pyrophosphate; Tetradecanoyl-CoA ; Water

Description:
Cardiolipin (CL) is an important component of the inner mitochondrial membrane where it constitutes about 20% of the total lipid composition. It is essential for the optimal function of numerous enzymes that are involved in mitochondrial energy metabolism (Wikipedia). Cardiolipin biosynthesis occurs mainly in the mitochondria, but there also exists an alternative synthesis route for CDP-diacylglycerol that takes place in the endoplasmic reticulum. This second route may supplement this pathway. All membrane-localized enzymes are coloured dark green in the image. First, dihydroxyacetone phosphate (or glycerone phosphate) from glycolysis is used by the cytosolic enzyme glycerol-3-phosphate dehydrogenase [NAD(+)] to synthesize sn-glycerol 3-phosphate. Second, the mitochondrial outer membrane enzyme glycerol-3-phosphate acyltransferase esterifies an acyl-group to the sn-1 position of sn-glycerol 3-phosphate to form 1-acyl-sn-glycerol 3-phosphate (lysophosphatidic acid or LPA). Third, the enzyme 1-acyl-sn-glycerol-3-phosphate acyltransferase converts LPA into phosphatidic acid (PA or 1,2-diacyl-sn-glycerol 3-phosphate) by esterifying an acyl-group to the sn-2 position of the glycerol backbone. PA is then transferred to the inner mitochondrial membrane to continue cardiolipin synthesis. Fourth, magnesium-dependent phosphatidate cytidylyltransferase catalyzes the conversion of PA into CDP-diacylglycerol. Fifth, CDP-diacylglycerol--glycerol-3-phosphate 3-phosphatidyltransferase synthesizes phosphatidylglycerophosphate (PGP). Sixth, phosphatidylglycerophosphatase and protein-tyrosine phosphatase dephosphorylates PGP to form phosphatidylglycerol (PG). Last, cardiolipin synthase catalyzes the synthesis of cardiolipin by transferring a phosphatidyl group from a second CDP-diacylglycerol to PG. It requires a divalent metal cation cofactor.

References:
PMID 16678169, PMID 21173190, PMID 22409430, PMID 18238778, PMID 16460752, PMID 24549054, PMID 7772607, PMID 14702039, PMID 17974005